Methane metabolism in Frankia alni ACN14a
Subsystem of KBase model GCF_000058485.1, a genome-scale metabolic model of Frankia alni ACN14a. It holds 3 reactions and 3 genes.
The model file names no subsystems; reactions are grouped by the subsystem or pathway that their identifiers have in BiGG, VMH, KEGG or MetaCyc, so a group may be only a fragment of its pathway.

reaction | equation | compartment | EC | gene rule | PMID
ATP:D-fructose-6-phosphate 1-phosphotransferase | ATP + D-fructose-6-phosphate <=> ADP + H+ + D-fructose-1,6-bisphosphate | cytosol | 2.7.1.11 | FRAAL_RS22170 | -
D-Fructose-1,6-bisphosphate 1-phosphohydrolase | H2O + D-fructose-1,6-bisphosphate => Phosphate + D-fructose-6-phosphate | cytosol | 3.1.3.11 | FRAAL_RS26800 | -
D-fructose-1,6-bisphosphate D-glyceraldehyde-3-phosphate-lyase (glycerone-phosphate-forming) | D-fructose-1,6-bisphosphate <=> Glycerone-phosphate + Glyceraldehyde3-phosphate | cytosol | 4.1.2.13 | FRAAL_RS29050 | -